Xylene degradation - Pseudomonas sp. VLB120
KEGG pathway psv00622
Organism: Pseudomonas sp. VLB120 (Prokaryotes > Bacteria > other Gammaproteobacteria > Pseudomonas)
Projected from a reference pathway through KEGG orthologs, so not all of it need apply to this organism.
Only part of this genome's gene assignments is listed here.
Class: Metabolism > Xenobiotics biodegradation and metabolism

[Benzoate degradation, benzoate => catechol / methylbenzoate => methylcatechol (module M00551, complete in this genome)]
1. Benzoate => (1R,6S)-1,6-Dihydroxycyclohexa-2,4-diene-1-carboxylate. Benzoate + NADH + H+ + Oxygen <=> (1R,6S)-1,6-Dihydroxycyclohexa-2,4-diene-1-carboxylate + NAD+ (R05621, EC 1.14.12.10). Catalysed by benzoate/toluate 1,2-dioxygenase subunit alpha: benA (PVLB_12215); benzoate/toluate 1,2-dioxygenase subunit beta: benB (PVLB_12220); benzoate/toluate 1,2-dioxygenase reductase component: benC (PVLB_12225).
2. (1R,6S)-1,6-Dihydroxycyclohexa-2,4-diene-1-carboxylate => Catechol. (1R,6S)-1,6-Dihydroxycyclohexa-2,4-diene-1-carboxylate + NAD+ <=> Catechol + NADH + CO2 + H+ (R00813, EC 1.3.1.25). Catalysed by dihydroxycyclohexadiene carboxylate dehydrogenase: benD (PVLB_12230).
3. New starting compound: Toluate => cis-1,2-Dihydroxy-4-methylcyclohexa-3,5-diene-1-carboxylate. Toluate + Oxygen + NADH + H+ <=> cis-1,2-Dihydroxy-4-methylcyclohexa-3,5-diene-1-carboxylate + NAD+ (R05290, EC 1.14.12.-). Catalysed by benzoate/toluate 1,2-dioxygenase subunit alpha: benA; benzoate/toluate 1,2-dioxygenase subunit beta: benB; benzoate/toluate 1,2-dioxygenase reductase component: benC.
4. cis-1,2-Dihydroxy-4-methylcyclohexa-3,5-diene-1-carboxylate => 4-Methylcatechol. cis-1,2-Dihydroxy-4-methylcyclohexa-3,5-diene-1-carboxylate + NAD+ <=> 4-Methylcatechol + CO2 + NADH + H+ (R05292, EC 1.3.1.67). Catalysed by dihydroxycyclohexadiene carboxylate dehydrogenase: benD.
5. New starting compound: o-Toluate => 1,2-Dihydroxy-6-methylcyclohexa-3,5-dienecarboxylate. o-Toluate + Oxygen + NADH + H+ <=> 1,2-Dihydroxy-6-methylcyclohexa-3,5-dienecarboxylate + NAD+ (R05428, EC 1.14.12.-). Catalysed by benzoate/toluate 1,2-dioxygenase subunit alpha: benA; benzoate/toluate 1,2-dioxygenase subunit beta: benB; benzoate/toluate 1,2-dioxygenase reductase component: benC.
6. 1,2-Dihydroxy-6-methylcyclohexa-3,5-dienecarboxylate => 2,3-Dihydroxytoluene. 1,2-Dihydroxy-6-methylcyclohexa-3,5-dienecarboxylate + NAD+ <=> 2,3-Dihydroxytoluene + NADH + CO2 + H+ (R05314, EC 1.3.1.68). Catalysed by dihydroxycyclohexadiene carboxylate dehydrogenase: benD.
7. New starting compound: m-Methylbenzoate => 1,6-Dihydroxy-5-methylcyclohexa-2,4-dienecarboxylate. m-Methylbenzoate + NADH + Oxygen + H+ <=> 1,6-Dihydroxy-5-methylcyclohexa-2,4-dienecarboxylate + NAD+ (R05665, EC 1.14.12.-). Catalysed by benzoate/toluate 1,2-dioxygenase subunit alpha: benA; benzoate/toluate 1,2-dioxygenase subunit beta: benB; benzoate/toluate 1,2-dioxygenase reductase component: benC.
8. 1,6-Dihydroxy-5-methylcyclohexa-2,4-dienecarboxylate => 2,3-Dihydroxytoluene. 1,6-Dihydroxy-5-methylcyclohexa-2,4-dienecarboxylate + NAD+ <=> 2,3-Dihydroxytoluene + CO2 + NADH + H+ (R05309, EC 1.3.1.-). Catalysed by dihydroxycyclohexadiene carboxylate dehydrogenase: benD.

[Further reactions]
* 2-Hydroxy-2,4-pentadienoate => 4-Hydroxy-2-oxopentanoate. 2-Hydroxy-2,4-pentadienoate + H2O <=> 4-Hydroxy-2-oxopentanoate (R02601, EC 4.2.1.80). Catalysed by 2-keto-4-pentenoate hydratase: mhpD (PVLB_26057).
* 4-Hydroxy-2-oxopentanoate => Pyruvate + Acetaldehyde. Acetaldehyde + Pyruvate <=> 4-Hydroxy-2-oxopentanoate (R00750, EC 4.1.3.39). Catalysed by 4-hydroxy 2-oxovalerate aldolase: PVLB_26067.
* Acetaldehyde <=> Acetyl-CoA. Acetaldehyde + CoA + NAD+ <=> Acetyl-CoA + NADH + H+ (R00228, EC 1.2.1.10). Catalysed by acetaldehyde dehydrogenase: PVLB_26062.
* 2-Hydroxy-5-methyl-cis,cis-muconate <=> 2-Oxo-5-methyl-cis-muconate (R05389, EC 5.3.2.6). Catalysed by 4-oxalocrotonate tautomerase: PVLB_12430.
* Toluate => cis-1,2-Dihydroxy-4-methylcyclohexa-3,5-diene-1-carboxylate. Toluate + Oxygen + NADPH + H+ <=> cis-1,2-Dihydroxy-4-methylcyclohexa-3,5-diene-1-carboxylate + NADP+ (R05291, EC 1.14.12.-). Catalysed by benzoate/toluate 1,2-dioxygenase subunit alpha: benA; benzoate/toluate 1,2-dioxygenase subunit beta: benB; benzoate/toluate 1,2-dioxygenase reductase component: benC.
* cis-1,2-Dihydroxy-4-methylcyclohexa-3,5-diene-1-carboxylate => 4-Methylcatechol. cis-1,2-Dihydroxy-4-methylcyclohexa-3,5-diene-1-carboxylate + NADP+ <=> 4-Methylcatechol + CO2 + NADPH + H+ (R05293, EC 1.3.1.67). Catalysed by dihydroxycyclohexadiene carboxylate dehydrogenase: benD.

[Modules complete in this genome]
* Benzoate degradation, benzoate => catechol / methylbenzoate => methylcatechol (M00551)
